creinhardtii (AuReMe/aureme_docker): Alanine and aspartate metabolism
Organism: Chlamydomonas reinhardtii
26 reactions and 35 genes.

1. alanine aminotransferase, mitochondrial (AAT)
   L-Alanine + 2-Oxoglutarate ⇌ Pyruvate + L-Glutamate  (mitochondria)
   Genes: Cre10.g451950.t1.2 or Cre06.g284700.t1.2

2. aspartate aminotransferase, mitochondrial (ASPATm)
   2-Oxoglutarate + L-Aspartate ⇌ L-Glutamate + Oxaloacetate  (mitochondria)
   Genes: Cre02.g097900.t1.2 or Cre09.g387726.t1.1 or Cre06.g257950.t1.2 or Cre02.g147302.t1.1

3. pyruvate dehydrogenase (lipoamide), mitochondrial irreversible (PDHam1mi), EC 1.2.4.1, 2.2.1.6, 4.1.1.1
   Pyruvate + Thiamine diphosphate + H+ → 2-(alpha-Hydroxyethyl)thiamine diphosphate + CO2  (mitochondria)
   Genes: (Cre16.g677026.t1.1 and Cre07.g337650.t1.2) or (Cre16.g677026.t1.1 and Cre03.g165700.t1.1) or (Cre01.g055453.t1.1 and Cre09.g386758.t1.1)

4. Pyruvate dehydrogenase (lipoamide), mitochondrial irreversible (PDHam2mi), EC 1.2.4.1
   2-(alpha-Hydroxyethyl)thiamine diphosphate + Lipoamide → S-Acetyldihydrolipoamide + Thiamine diphosphate  (mitochondria)
   Genes: (Cre16.g677026.t1.1 and Cre07.g337650.t1.2) or (Cre16.g677026.t1.1 and Cre03.g165700.t1.1) or (Cre01.g055453.t1.1 and Cre09.g386758.t1.1)

5. pyruvate dehydrogenase (dihydrolipoamide acetyltransferase) (PDHe2r), EC 2.3.1.12, 2.3.1.168
   S-Acetyldihydrolipoamide + CoA ⇌ Acetyl-CoA + Dihydrolipoamide  (mitochondria)
   Genes: Cre06.g252550.t1.1 or Cre09.g386735.t1.1

6. alanine---tRNA ligase (ALATLm)
   ATP + L-Alanine + tRNA(Ala) → AMP + Diphosphate + L-Alanyl-tRNA(Ala) + H+  (mitochondria)
   Genes: Cre02.g143200.t1.1 or (Cre08.g368900.t1.2 or Cre08.g368900.t2.1)

7. asparagine---tRNA ligase (ASNTLm)
   ATP + L-Asparagine + tRNA(Asn) → AMP + Diphosphate + L-Asparaginyl-tRNA(Asn) + H+  (mitochondria)
   Genes: Cre03.g193800.t1.1

8. L-aspartate oxidase, mitochondria (ASPOm), EC 1.4.3.16, 1.4.3.2
   L-Aspartate + H2O + O2 → Oxaloacetate + Ammonium + Hydrogen peroxide  (mitochondria)
   Genes: Cre12.g528450.t1.2

9. aspartate---tRNA ligase (ASPTLm)
   tRNA(Asp) + L-Aspartate + ATP → L-Aspartyl-tRNA(Asp) + Diphosphate + AMP  (mitochondria)
   Genes: Cre09.g390986.t1.1 or Cre06.g279150.t1.2

10. aspartate aminotransferase, chloroplast (ASPATh), EC 2.6.1.1
   2-Oxoglutarate + L-Aspartate ⇌ L-Glutamate + Oxaloacetate  (chloroplast)
   Genes: Cre02.g097900.t1.2 or Cre09.g387726.t1.1 or Cre02.g147302.t1.1

11. alanine---glyoxylate aminotransferase (AGAT)
   L-Alanine + Glyoxylate → Pyruvate + Glycine  (mitochondria)
   Genes: Cre03.g182800.t1.1 or Cre16.g650650.t1.1 or Cre06.g294650.t1.2

12. alanine---glyoxylate aminotransferase, glyoxysome (AGATx)
   L-Alanine + Glyoxylate → Pyruvate + Glycine  (glyoxysome)
   Genes: Cre03.g182800.t1.1 or Cre16.g650650.t1.1 or Cre06.g294650.t1.2

13. asparaginase (ASPSE), EC 3.5.1.1, 3.5.1.38, 3.5.5.4
   L-Asparagine + H2O + H+ → L-Aspartate + Ammonium  (glyoxysome)
   Genes: Cre13.g576150.t1.1 or (Cre08.g385400.t1.2 or Cre08.g385400.t2.1)

14. Pyruvate carboxylase (PCr)
   ATP + Bicarbonate + Pyruvate → ADP + H+ + Oxaloacetate + Phosphate  (cytosol)
   Genes: Cre06.g258700.t1.1

15. L-aspartate oxidase (ASPO)
   L-Aspartate + H2O + O2 → Oxaloacetate + Ammonium + Hydrogen peroxide  (cytosol)
   Genes: Cre12.g528450.t1.2

16. asparagine---tRNA ligase (ASNTL)
   ATP + L-Asparagine + tRNA(Asn) → AMP + Diphosphate + L-Asparaginyl-tRNA(Asn) + H+  (cytosol)
   Genes: Cre03.g193800.t1.1

17. Asparagine-tRNA aminoacylhydrolase (ASNTAH)
   L-Asparaginyl-tRNA(Asn) + H2O → L-Asparagine + tRNA(Asn)  (cytosol)
   Genes: Cre17.g747297.t1.1 or Cre02.g076600.t1.2

18. aspartate---tRNA ligase (ASPTL)
   ATP + L-Aspartate + tRNA(Asp) → AMP + Diphosphate + L-Aspartyl-tRNA(Asp) + H+  (cytosol)
   Genes: Cre06.g279150.t1.2

19. Aspartate-tRNA aminoacylhydrolase (ASPTAH)
   L-Aspartyl-tRNA(Asp) + H2O → L-Aspartate + tRNA(Asp)  (cytosol)
   Genes: Cre17.g747297.t1.1 or Cre02.g076600.t1.2

20. asparagine synthase (glutamine-hydrolysing) (ASPS)
   ATP + L-Aspartate + L-Glutamine + H2O → AMP + Diphosphate + L-Asparagine + L-Glutamate + H+  (cytosol)
   Genes: Cre01.g004300.t1.2 or Cre07.g321050.t1.1

21. alanine---tRNA ligase (ALATL), EC 6.1.1.7
   ATP + L-Alanine + tRNA(Ala) → AMP + Diphosphate + L-Alanyl-tRNA(Ala) + H+  (cytosol)
   Genes: Cre02.g143200.t1.1

22. Alanine-tRNA aminoacylhydrolase (ALATAH)
   L-Alanyl-tRNA(Ala) + H2O → L-Alanine + tRNA(Ala)  (cytosol)
   Genes: Cre17.g747297.t1.1 or Cre02.g076600.t1.2

23. pyruvate dehydrogenase (dihydrolipoamide acetyltransferase), chloroplast (PDHe2hr), EC 2.3.1.12, 2.3.1.168
   S-Acetyldihydrolipoamide + CoA ⇌ Acetyl-CoA + Dihydrolipoamide  (chloroplast)
   Genes: Cre03.g158900.t1.2

24. dihydrolipoamide dehydrogenase (E3), chloroplast (PDHe3hr), EC 1.8.1, 1.8.1.4
   Dihydrolipoamide + NAD+ ⇌ H+ + Lipoamide + NADH  (chloroplast)
   Genes: Cre01.g016500.t1.1

25. Pyruvate dehydrogenase (lipoamide), chloroplast irreversible (PDHam2hi), EC 1.2.4.1
   2-(alpha-Hydroxyethyl)thiamine diphosphate + Lipoamide → S-Acetyldihydrolipoamide + Thiamine diphosphate  (chloroplast)
   Genes: (Cre02.g099850.t1.1 and Cre03.g194200.t1.2) or (Cre01.g055453.t1.1 and Cre09.g386758.t1.1)

26. pyruvate dehydrogenase (acetyl-transferring) (PDHam1hi), EC 1.2.4.1, 2.2.1.6, 4.1.1.1
   Pyruvate + Thiamine diphosphate + H+ → 2-(alpha-Hydroxyethyl)thiamine diphosphate + CO2  (chloroplast)
   Genes: (Cre02.g099850.t1.1 and Cre03.g194200.t1.2) or (Cre01.g055453.t1.1 and Cre09.g386758.t1.1)